Drug metabolism - other enzymes in [Clostridium] sp. CAG:1024 (metagenomic species pangenome msp_0720)
Subsystem of Gut microbiome atlas model msp_0720, a genome-scale metabolic model of [Clostridium] sp. CAG:1024 (metagenomic species pangenome msp_0720). It holds 12 reactions.
The model file names no subsystems; reactions are grouped by the subsystem or pathway that their identifiers have in BiGG, VMH, KEGG or MetaCyc, so a group may be only a fragment of its pathway.

reaction | equation | compartment | EC | gene rule | PMID
rxn11749: 5'-deoxy-5-fluorocytidine aminohydrolase | NH3 + Doxifluridine => H2O + H+ + 5'-Deoxy-5-fluorocytidine | cytosol | 3.5.4.5 | - | -
rxn11755: 5,6-dihydro-5-fluorouracil amidohydrolase | H2O + 5-Fluorodihydrouracil => H+ + 2-Fluoro-3-ureidopropionic acid | cytosol | 3.5.2.2 | - | -
rxn11756: alpha-fluoro-beta-ureidopropionic acid amidohydrolase | H2O + 2 H+ + 2-Fluoro-3-ureidopropionic acid => CO2 + NH3 + alpha-Fluoro-beta-alanine | cytosol | 3.5.1.6 | - | -
rxn11759: 5-fluorouridine monophosphate:diphosphate | PRPP + 5-FU => PPi + 5-Fluorouridine monophosphate | cytosol | 2.4.2.10 | - | -
rxn11760: ATP:5-fluorouridine 5'-phosphotransferase | ATP + 5-Fluorouridine <=> ADP + 5-Fluorouridine monophosphate | cytosol | 2.7.1.48 | - | -
rxn11761: ATP:5-fluorodeoxyuridine 5'-phosphotransferase | ATP + Floxuridine => ADP + 5-Fluorodeoxyuridine monophosphate | cytosol | 2.7.1.21 | - | -
rxn11765: 6-thioinosine 5'-monophosphate:diphosphate | PRPP + Mercaptopurine <=> PPi + 6-Thioinosine 5'-monophosphate | cytosol | 2.4.2.8 | - | -
rxn11768: 6-thioinosine 5'-monophosphate:NAD+ oxidoreductase | H2O + NAD + 6-Thioinosine 5'-monophosphate <=> NADH + H+ + 6-Thioxanthine 5'-monophosphate | cytosol | 1.1.1.205 | - | -
rxn11766: 6-methylthiopurine 5'-monophosphate ribonucleotide:diphosphate | PRPP + 6-Methylmercaptopurine => PPi + 6-Methylthioinosine-5'-monophosphate | cytosol | 2.4.2.8 | - | -
rxn11773: 6-thioguanosine monophosphate:diphosphate | PRPP + Thioguanine <=> PPi + 6-Thioguanosine monophosphate | cytosol | 2.4.2.8 | - | -
rxn11772: 6-thioxanthine 5'-monophosphate:L-glutamine amido-ligase | PPi + AMP + L-Glutamate + H+ + 6-Thioguanosine monophosphate => H2O + ATP + L-Glutamine + 6-Thioxanthine 5'-monophosphate | cytosol | 6.3.5.2 | - | -
rxn11788: SN38 glucuronide glucuronosohydrolase | H2O + SN-38G => Glucuronate + SN-38 | cytosol | 3.2.1.31 | - | -